One subsystem of Anaeromyxobacter_dehalogenans_2CP-C_SEED_model (yw595/SEED), a genome-scale metabolic model of Anaeromyxobacter dehalogenans: 5 reactions and 2 genes.

- H2O + GTP => Formamidopyrimidine nucleoside triphosphate in the cytosol. GTP 7,8-8,9-dihydrolase (EC 3.5.4.16), encoded by peg.1958.
- H2O + Formamidopyrimidine nucleoside triphosphate <=> Formate + H+ + 2,5-Diaminopyrimidine nucleoside triphosphate in the cytosol. Formamidopyrimidine nucleoside triphosphate 7,8-8,9-dihydrolase (EC 3.5.4.16), encoded by peg.1958.
- 2,5-Diaminopyrimidine nucleoside triphosphate <=> 2,5-Diamino-6-(5'-triphosphoryl-3',4'-trihydroxy-2'-oxopentyl)- amino-4-oxopyrimidine in the cytosol. GTP 7,8-8,9-dihydrolase (EC 3.5.4.16), encoded by peg.1958.
- 2,5-Diamino-6-(5'-triphosphoryl-3',4'-trihydroxy-2'-oxopentyl)- amino-4-oxopyrimidine => H2O + 7,8-Dihydroneopterin 3'-triphosphate in the cytosol. 2-Amino-4-hydroxy-6-(erythro-1,2,3-trihydroxypropyl) (EC 3.5.4.16), encoded by peg.1958.
- 4a-Hydroxytetrahydrobiopterin <=> H2O + Dihydrobiopterin in the cytosol. 4a-hydroxytetrahydrobiopterin hydro-lyase (EC 4.2.1.96), encoded by peg.4010.

Subsystem: Pterin biosynthesis